Cysteine and methionine metabolism in Propionibacterium acnes ATCC 11828
Subsystem of Path2Models BMID000000142458, a genome-scale metabolic model of Propionibacterium acnes ATCC 11828. It holds 12 reactions and 13 genes.
The model assigns no subsystems; reactions are grouped by the KEGG pathway of their KEGG reaction, so a group may be only a fragment of its pathway. Arrows are two-way because the pipeline did not curate directions.

1. ATP:L-aspartate 4-phosphotransferase, EC 2.7.2.4
   ATP + L-aspartate(1-) <-> 4-phosphonato-L-aspartic acid(2-) + ADP  (intracellular)
   Genes: TIIST44_03475
   KEGG R00480

2. L-Aspartate-4-semialdehyde:NADP+ oxidoreductase (phosphorylating), EC 1.2.1.11
   H(+) + 4-phosphonato-L-aspartic acid(2-) + NADPH <-> L-aspartate 4-semialdehyde + NADP(+) + phosphate  (intracellular)
   Genes: TIIST44_06290
   KEGG R02291

3. L-Homoserine:NAD+ oxidoreductase, EC 1.1.1.3
   H(+) + NADH(2-) + L-aspartate 4-semialdehyde <-> L-homoserine zwitterion + NAD(+)  (intracellular)
   Genes: TIIST44_08330
   KEGG R01773

4. L-homoserine:NADP+ oxidoreductase, EC 1.1.1.3
   H(+) + L-aspartate 4-semialdehyde + NADPH <-> L-homoserine zwitterion + NADP(+)  (intracellular)
   Genes: TIIST44_08330
   KEGG R01775

5. 3-Mercaptolactate:NAD+ oxidoreductase, EC 1.1.1.27
   H(+) + NADH(2-) + 3-mercaptopyruvate <-> NAD(+) + 3-Mercaptolactate  (intracellular)
   Genes: TIIST44_02555 or TIIST44_04665 or TIIST44_10215
   KEGG R03104

6. Methylthioadenosine methylthioribohydrolase, EC 3.2.2.16, 3.2.2.9
   adenine + 5-S-methyl-5-thio-alpha-D-ribofuranose <-> 5'-S-methyl-5'-thioadenosine + H2O  (intracellular)
   Genes: TIIST44_09170
   KEGG R01401

7. ATP:L-methionine S-adenosyltransferase, EC 2.5.1.6
   H2O + ATP + L-methionine zwitterion <-> diphosphate(3-) + S-adenosyl-L-methionine + phosphate  (intracellular)
   Genes: TIIST44_08665
   KEGG R00177

8. S-(5-deoxy-D-ribos-5-yl)-L-homocysteine homocysteine-lyase [(4S)-4,5-dihydroxypentan-2,3-dione-forming], EC 4.4.1.21
   homocysteine zwitterion + (S)-4,5-dihydroxypentane-2,3-dione <-> S-(5-deoxy-D-ribos-5-yl)-L-homocysteine zwitterion  (intracellular)
   Genes: TIIST44_06990
   KEGG R01291

9. S-Adenosyl-L-homocysteine homocysteinylribohydrolase, EC 3.2.2.9
   adenine + S-(5-deoxy-D-ribos-5-yl)-L-homocysteine zwitterion <-> S-adenosyl-L-homocysteine + H2O  (intracellular)
   Genes: TIIST44_09170
   KEGG R00194

10. O3-acetyl-L-serine:hydrogen-sulfide 2-amino-2-carboxyethyltransferase, EC 2.5.1.47, 2.5.1.49, 2.5.1.65, 4.2.99.8
   acetate + L-cysteine zwitterion <-> O-acetyl-L-serine zwitterion + hydrogen sulfide  (intracellular)
   Genes: TIIST44_08145 or TIIST44_09825
   KEGG R00897

11. acetyl-CoA:L-serine O-acetyltransferase, EC 2.3.1.30
   CoA + O-acetyl-L-serine zwitterion <-> acetyl-CoA(4-) + L-serine  (intracellular)
   Genes: TIIST44_01645
   KEGG R00586

12. L-Serine hydro-lyase, EC 4.3.1.17
   2-aminoacrylic acid + H2O <-> L-serine  (intracellular)
   Genes: TIIST44_06720
   KEGG R00590